One subsystem of Dielma_fastidiosa_AF31 (FreilichLab/Supplementary_methanogenesis), a genome-scale metabolic model of Dielma fastidiosa: 3 reactions and 2 genes.
The model file names no subsystems; reactions are grouped by the subsystem or pathway that their identifiers have in BiGG, VMH, KEGG or MetaCyc, so a group may be only a fragment of its pathway.

1. 5-Dehydro-4-deoxy-D-glucarate tartronate-semialdehyde-lyase, EC 4.1.2.20
   5-Dehydro-4-deoxy-D-glucarate ⇌ Pyruvate + Tartronate semialdehyde  (cytosol_0)
   Genes: fig_6666666_901742_peg_1355

2. rxn02346, EC 4.1.2.20
   Pyruvate + Tartronate semialdehyde ⇌ 2-Dehydro-3-deoxy-D-glucarate  (cytosol_0)
   Genes: fig_6666666_901742_peg_1355

3. rxn07493, EC 2.7.7.-, 2.7.7.69
   H+ + Phosphate + GDP-L-galactose ⇌ L-Galactose 1-phosphate + GDP  (cytosol_0)
   Genes: fig_6666666_901742_peg_2423

Subsystem: Ascorbate and aldarate metabolism